One subsystem of reconC (resendislab/Modeling_Heterogeneity_Cancer_Metabolism_MICOM), a genome-scale metabolic model of Homo sapiens: 23 reactions.

1. cholesterol precursor intracellular transport
   cholesta-5,7-dien-3beta-ol [endoplasmic reticulum] <-> cholesta-5,7-dien-3beta-ol [cytoplasm]
   Evidence: PMID 12770731
   Note: specific mechanism not known, proton dependence for trans-mit transport has been suggested, however directionality and stoichiometry has not yet been elucidated. see PMID: 12770731 and others NJ

2. CO2 endoplasmic reticular transport via diffusion
   carbon dioxide [cytoplasm] <-> carbon dioxide [endoplasmic reticulum]

3. COA transporter, endoplasmic reticulum
   coenzyme A(4-) [cytoplasm] <-> coenzyme A(4-) [endoplasmic reticulum]

4. FADH2 transporter, endoplasmic reticulum
   FADH2(2-) [cytoplasm] -> FADH2(2-) [endoplasmic reticulum]
   Note: diffusion - but unidirectional uptake into ER (to avoid loops w/ NAD/NADP) NJ

5. FAD transporter, endoplasmic reticulum
   FAD [endoplasmic reticulum] -> FAD [cytoplasm]
   Note: diffusion - but unidirectional output from ER (to avoid loops w/ NAD/NADP) NJ

6. FOR transporter, endoplasmic reticulum
   formate [cytoplasm] <-> formate [endoplasmic reticulum]

7. glucuronate endoplasmic reticular transport
   D-glucuronate [cytoplasm] -> D-glucuronate [endoplasmic reticulum]

8. L-gulonate endoplasmic reticular export
   L-gulonate [endoplasmic reticulum] -> L-gulonate [cytoplasm]

9. H2O endoplasmic reticulum transport
   water [cytoplasm] <-> water [endoplasmic reticulum]

10. H transporter, endoplasmic reticulum
   proton [cytoplasm] <-> proton [endoplasmic reticulum]

11. NADPH transporter, endoplasmic reticulum
   NADPH(4-) [cytoplasm] -> NADPH(4-) [endoplasmic reticulum]
   Note: diffusion - but unidirectional uptake into ER (to avoid loops w/ NAD/NADP) NJ

12. NADP transporter, endoplasmic reticulum
   NADP(3-) [endoplasmic reticulum] -> NADP(3-) [cytoplasm]
   Note: diffusion - but unidirectional output from ER (to avoid loops w/ NAD/NADP) NJ

13. O2  transport, endoplasmic reticulum
   dioxygen [cytoplasm] <-> dioxygen [endoplasmic reticulum]

14. Diphosphate transporter, endoplasmic reticulum
   diphosphate(3-) [cytoplasm] <-> diphosphate(3-) [endoplasmic reticulum]

15. Active transport
   (R)-carnitine [cytoplasm] <-> (R)-carnitine [endoplasmic reticulum]
   Evidence: PMID 10460205, 1296165, 16288981, 17466261, 2199597, 6219439, 6361812, 8353366

16. Facilitated diffusion
   (R)-carnitine [cytoplasm] + O-linoelaidylcarnitine [endoplasmic reticulum] <-> (R)-carnitine [endoplasmic reticulum] + O-linoelaidylcarnitine [cytoplasm]
   Evidence: PMID 14598172, 1735445, 18406340, 1988962, 2351134, 2355017, 6361812, 7892212, 8132483

17. Free diffusion
   alpha-D-ribofuranose 5-phosphate [cytoplasm] <-> alpha-D-ribofuranose 5-phosphate [endoplasmic reticulum]
   Evidence: PMID 7419607

18. Free diffusion
   D-ribulose 5-phosphate(2-) [cytoplasm] <-> D-ribulose 5-phosphate(2-) [endoplasmic reticulum]
   Evidence: PMID 16756494

19. Transport reaction
   linoleoyl-CoA [cytoplasm] <-> linoleoyl-CoA [endoplasmic reticulum]
   Evidence: PMID 17466261

20. Utilized transport
   (R)-carnitine [cytoplasm] + alpha-linolenate [endoplasmic reticulum] -> (R)-carnitine [endoplasmic reticulum] + alpha-linolenate [cytoplasm]
   Evidence: PMID 17466261

21. Utilized transport
   gamma-linolenoyl-CoA(4-) [cytoplasm] <-> gamma-linolenoyl-CoA(4-) [endoplasmic reticulum]
   Evidence: PMID 10049700, 10574970, 11389679, 11557028, 11564694, 12824232, 12930836, 14574404, 16288981, 911815

22. transport of cholesterol into the cytosol
   cholesterol [endoplasmic reticulum] <-> cholesterol [cytoplasm]
   Evidence: PMID 11229876
   Note: newly synthesized cholesterol may either be incorporated into membrane or transported out of enterocytes.

23. transport of Farnesyl diphosphate into the endoplasmic reticulum
   2-trans,6-trans-farnesyl diphosphate(3-) [cytoplasm] <-> 2-trans,6-trans-farnesyl diphosphate(3-) [endoplasmic reticulum]
   Note: required for cholesterol synthesis in E.R.

Subsystem: Transport, endoplasmic reticular